One subsystem of bsubtilis (hollowjellyfish0405/GEM-Analysis-gapseq-AlphaGEM-Zebrafish), a genome-scale metabolic model of an organism or community that the file does not name: 8 reactions and 7 genes.

reaction | equation | compartment | EC | gene rule | PMID
L-arogenate:2-oxoglutarate aminotransferase | Oxaloacetate + Pretyrosine <=> L-Aspartate + Prephenate | cytosol | 2.6.1.57 | sp_O31665_O31665 or sp_P16524_P16524 or sp_P39643_P39643 or sp_P53001_P53001 or sp_Q795M6_Q795M6 | -
pseudotropine:NADP+ 3-oxidoreductase | NADP + Tropine <=> H+ + NADPH + Tropinone | cytosol | 1.1.1.206 | sp_O32229_O32229 | -
pseudotropine:NADP+ 3-oxidoreductase | H+ + NADPH + Tropinone <=> NADP + Pseudotropine | cytosol | 1.1.1.206 | sp_O32229_O32229 | -
L-Phenylalanine:2-oxoglutarate aminotransferase | 2-Oxoglutarate + L-Phenylalanine <=> L-Glutamate + Phenylpyruvate | cytosol | 2.6.1.57 | sp_O31665_O31665 or sp_P16524_P16524 or sp_P39643_P39643 or sp_P53001_P53001 or sp_Q795M6_Q795M6 | -
L-Tyrosine:2-oxoglutarate aminotransferase | 2-Oxoglutarate + L-Tyrosine <=> L-Glutamate + p-hydroxyphenylpyruvate | cytosol | 2.6.1.57 | sp_O31665_O31665 or sp_P16524_P16524 or sp_P39643_P39643 or sp_P53001_P53001 or sp_Q795M6_Q795M6 | -
2-keto-4-methylthiobutyrate transamination | L-Glutamate + 4-methylthio 2-oxobutyrate <=> 2-Oxoglutarate + L-Methionine | cytosol | 2.6.1.57 | sp_O31665_O31665 or sp_P39643_P39643 | -
(6S)-6-Hydroxyhyoscyamine,2-oxoglutarate oxidoreductase (epoxide-forming) | O2 + 2-Oxoglutarate + (6S)-Hydroxyhyoscyamine => H2O + CO2 + Succinate + Scopolamine | cytosol | 1.14.20.13, 1.14.11.14 | sp_P40747_P40747 | -
(6S)-6-Hydroxyhyoscyamine,2-oxoglutarate oxidoreductase (epoxide-forming) | O2 + 2-Oxoglutarate + Anisodamine => H2O + CO2 + Succinate + Scopolamine | cytosol | 1.14.20.13, 1.14.11.14 | sp_P40747_P40747 | -

Subsystem: tropane alkaloids biosynthesis